Histidine metabolism in an organism or community that the file does not name
Subsystem of bin3.fa_assembly.RAST.mdl (vicru93/Community-scale-metabolic-modelling-in-AD), a genome-scale metabolic model of an organism or community that the file does not name. It holds 11 reactions and 18 genes.
The model file names no subsystems; reactions are grouped by the subsystem or pathway that their identifiers have in BiGG, VMH, KEGG or MetaCyc, so a group may be only a fragment of its pathway.

1. 5-Amino-2-oxopentanoate:2-oxoglutarate aminotransferase, EC 2.6.1.9
   2-Oxoglutarate + L-histidinol-phosphate <-> L-Glutamate + imidazole acetol-phosphate  (cytosol)
   Genes: bin3.fa_assembly.RAST.CDS.1177

2. 1-(5-phospho-D-ribosyl)-ATP:diphosphate phospho-alpha-D-ribosyl-transferase, EC 2.4.2.17
   ATP + PRPP -> PPi + H+ + Phosphoribosyl-ATP  (cytosol)
   Genes: bin3.fa_assembly.RAST.CDS.3770

3. Phosphoribosyl-ATP pyrophosphohydrolase, EC 3.6.1.31
   H2O + Phosphoribosyl-ATP -> PPi + 2 H+ + Phosphoribosyl-AMP  (cytosol)
   Genes: bin3.fa_assembly.RAST.CDS.294 and bin3.fa_assembly.RAST.CDS.294_mRNA

4. 1-(5-phospho-D-ribosyl)-AMP 1,6-hydrolase, EC 3.5.4.19
   H2O + Phosphoribosyl-AMP <-> phosphoribosylformiminoaicar-phosphate  (cytosol)
   Genes: bin3.fa_assembly.RAST.CDS.522_mRNA and bin3.fa_assembly.RAST.CDS.522

5. N-(5'-Phospho-D-ribosylformimino)-5-amino-1- (5''-phospho-D-ribosyl)-4-imidazolecarboxamide ketol-isomerase, EC 5.3.1.16
   H+ + phosphoribosylformiminoaicar-phosphate <-> phosphoribulosylformimino-AICAR-phosphate  (cytosol)
   Genes: bin3.fa_assembly.RAST.CDS.3769_mRNA and bin3.fa_assembly.RAST.CDS.3769

6. Imidazole-glycerol-3-phosphate synthase, EC 4.3.2.10, 4.1.3.-, 2.4.2.-
   L-Glutamine + phosphoribulosylformimino-AICAR-phosphate -> L-Glutamate + 2 H+ + D-erythro-imidazol-glycerol-phosphate + AICAR  (cytosol)
   Genes: bin3.fa_assembly.RAST.CDS.36_mRNA and bin3.fa_assembly.RAST.CDS.36

7. D-erythro-1-(Imidazol-4-yl)glycerol 3-phosphate hydro-lyase, EC 4.2.1.19
   D-erythro-imidazol-glycerol-phosphate -> H2O + imidazole acetol-phosphate  (cytosol)
   Genes: bin3.fa_assembly.RAST.CDS.3768 and bin3.fa_assembly.RAST.CDS.3768_mRNA

8. Imidazole acetaldehyde:NAD+ oxidoreductase, EC 1.2.1.3
   H2O + NAD + Imidazole acetaldehyde -> NADH + 2 H+ + 4-Imidazoleacetate  (cytosol)
   Genes: bin3.fa_assembly.RAST.CDS.2847_mRNA and bin3.fa_assembly.RAST.CDS.3601 and bin3.fa_assembly.RAST.CDS.2847 and bin3.fa_assembly.RAST.CDS.3601_mRNA

9. L-Histidinol-phosphate phosphohydrolase, EC 3.1.3.15
   H2O + L-histidinol-phosphate -> Phosphate + L-Histidinol  (cytosol)

10. L-Histidinol:NAD+ oxidoreductase, EC 1.1.1.23
   NAD + L-Histidinol <-> NADH + H+ + L-Histidinal  (cytosol)
   Genes: bin3.fa_assembly.RAST.CDS.2136_mRNA and bin3.fa_assembly.RAST.CDS.2136

11. L-Histidinal:NAD+ oxidoreductase, EC 1.1.1.23
   H2O + NAD + L-Histidinal -> NADH + 2 H+ + L-Histidine  (cytosol)
   Genes: bin3.fa_assembly.RAST.CDS.2136_mRNA and bin3.fa_assembly.RAST.CDS.2136